Fatty acid biosynthesis in Blastococcus saxobsidens (strain DD2)
Subsystem of Path2Models BMID000000140950, a genome-scale metabolic model of Blastococcus saxobsidens (strain DD2). It holds 37 reactions and 28 genes.
The model assigns no subsystems; reactions are grouped by the KEGG pathway of their KEGG reaction, so a group may be only a fragment of its pathway. Arrows are two-way because the pipeline did not curate directions.

- Oleoyl-[acyl-carrier protein] + 2 H2O + an oxidized electron acceptor <-> Octadecanoyl-[acyl-carrier protein] + AH2 + dioxygen in the intracellular. Acyl-[acyl-carrier-protein],hydrogen-donor:oxygen oxidoreductase (EC 1.14.19.2), encoded by BLASA_4857 or BLASA_0759.
- H(+) + NADH(2-) + (2E)-Octadecenoyl-[acp] <-> Octadecanoyl-[acyl-carrier protein] + NAD(+) in the intracellular. R07765 (EC 1.3.1.93), encoded by BLASA_3113.
- H(+) + NADH(2-) + trans-Hexadec-2-enoyl-[acp] <-> NAD(+) + palmitoyl-[acyl-carrier protein] in the intracellular. Hexadecanoyl-[acyl-carrier protein]:malonyl-CoA C-acyltransferase(decarboxylating, oxoacyl- and enoyl-reducing) (EC 1.3.1.9, 2.3.1.86), encoded by BLASA_3113.
- CO(2) + 3-Oxostearoyl-[acp] + holo-[acyl-carrier protein] <-> carboxyacetyl-[acyl-carrier protein] + palmitoyl-[acyl-carrier protein] in the intracellular. R07762 (EC 2.3.1.179, 2.3.1.199, 2.3.1.41), encoded by BLASA_1971.
- 2 H2O + an oxidized electron acceptor + Hexadecenoyl-[acyl-carrier protein] <-> AH2 + dioxygen + palmitoyl-[acyl-carrier protein] in the intracellular. R08161 (EC 1.14.19.2), encoded by BLASA_4857.
- H(+) + trans-Hexadec-2-enoyl-[acp] + NADPH <-> NADP(+) + palmitoyl-[acyl-carrier protein] in the intracellular. Hexadecanoyl-[acyl-carrier protein:malonyl-CoA C-acyltransferase(decarboxylating, oxoacyl- and enoyl-reducing and thioester-hydrolysing) (EC 1.3.1.10, 2.3.1.85), encoded by BLASA_3113.
- H(+) + 3-Oxostearoyl-[acp] + NADPH <-> 3-Hydroxyoctadecanoyl-[acp] + NADP(+) in the intracellular. R07763 (EC 1.1.1.100), encoded by BLASA_0278 or BLASA_0418 or BLASA_2531 or BLASA_2551 or BLASA_3032 or BLASA_3114 or BLASA_3198 or BLASA_3572 or BLASA_3600.
- H(+) + 3-oxopalmitoyl-[acyl-carrier protein] + NADPH <-> (3R)-3-Hydroxypalmitoyl-[acyl-carrier protein] + NADP(+) in the intracellular. (3R)-3-Hydroxypalmitoyl-[acyl-carrier-protein]:NADP+ oxidoreductase (EC 1.1.1.100, 2.3.1.85, 2.3.1.86), encoded by BLASA_0278 or BLASA_0418 or BLASA_2531 or BLASA_2551 or BLASA_3032 or BLASA_3114 or BLASA_3198 or BLASA_3572 or BLASA_3600.
- H(+) + 3-Oxotetradecanoyl-[acp] + NADPH <-> (3R)-3-Hydroxytetradecanoyl-[acyl-carrier protein] + NADP(+) in the intracellular. (3R)-3-Hydroxytetradecanoyl-[acyl-carrier-protein]:NADP+ oxidoreductase (EC 1.1.1.100, 2.3.1.85, 2.3.1.86), encoded by BLASA_0278 or BLASA_0418 or BLASA_2531 or BLASA_2551 or BLASA_3032 or BLASA_3114 or BLASA_3198 or BLASA_3572 or BLASA_3600.
- H(+) + 3-Oxododecanoyl-[acp] + NADPH <-> (R)-3-Hydroxydodecanoyl-[acp] + NADP(+) in the intracellular. (3R)-3-Hydroxydodecanoyl-[acyl-carrier-protein]:NADP+ oxidoreductase (EC 1.1.1.100, 2.3.1.85, 2.3.1.86), encoded by BLASA_0278 or BLASA_0418 or BLASA_2531 or BLASA_2551 or BLASA_3032 or BLASA_3114 or BLASA_3198 or BLASA_3572 or BLASA_3600.
- H(+) + 3-Oxodecanoyl-[acp] + NADPH <-> (3R)-3-Hydroxydecanoyl-[acyl-carrier protein] + NADP(+) in the intracellular. (3R)-3-Hydroxydecanoyl-[acyl-carrier-protein]:NADP+ oxidoreductase (EC 1.1.1.100, 2.3.1.85, 2.3.1.86), encoded by BLASA_0278 or BLASA_0418 or BLASA_2531 or BLASA_2551 or BLASA_3032 or BLASA_3114 or BLASA_3198 or BLASA_3572 or BLASA_3600.
- H(+) + 3-Oxooctanoyl-[acp] + NADPH <-> (3R)-3-Hydroxyoctanoyl-[acyl-carrier protein] + NADP(+) in the intracellular. (3R)-3-Hydroxyoctanoyl-[acyl-carrier-protein]:NADP+ oxidoreductase (EC 1.1.1.100, 2.3.1.85, 2.3.1.86), encoded by BLASA_0278 or BLASA_0418 or BLASA_2531 or BLASA_2551 or BLASA_3032 or BLASA_3114 or BLASA_3198 or BLASA_3572 or BLASA_3600.
- H(+) + 3-Oxohexanoyl-[acp] + NADPH <-> (R)-3-Hydroxyhexanoyl-[acp] + NADP(+) in the intracellular. (3R)-3-Hydroxyhexanoyl-[acyl-carrier-protein]:NADP+ oxidoreductase (EC 1.1.1.100, 2.3.1.85, 2.3.1.86), encoded by BLASA_0278 or BLASA_0418 or BLASA_2531 or BLASA_2551 or BLASA_3032 or BLASA_3114 or BLASA_3198 or BLASA_3572 or BLASA_3600.
- H(+) + acetoacetyl-[acyl-carrier protein] + NADPH <-> NADP(+) + (3R)-3-Hydroxybutanoyl-[acyl-carrier protein] in the intracellular. (3R)-3-Hydroxybutanoyl-[acyl-carrier protein]:NADP+ oxidoreductase (EC 1.1.1.100, 2.3.1.85, 2.3.1.86), encoded by BLASA_0278 or BLASA_0418 or BLASA_2531 or BLASA_2551 or BLASA_3032 or BLASA_3114 or BLASA_3198 or BLASA_3572 or BLASA_3600.
- H(+) + trans-Tetradec-2-enoyl-[acp] + NADPH <-> NADP(+) + myristoyl-[acyl-carrier protein] in the intracellular. Tetradecanoyl-[acyl-carrier protein]:malonyl-CoA C-acyltransferase(decarboxylating, oxoacyl- and enoyl-reducing and thioester-hydrolysing) (EC 1.3.1.10, 2.3.1.85), encoded by BLASA_3113.
- CO(2) + 3-oxopalmitoyl-[acyl-carrier protein] + holo-[acyl-carrier protein] <-> carboxyacetyl-[acyl-carrier protein] + myristoyl-[acyl-carrier protein] in the intracellular. Tetradecanoyl-[acyl-carrier protein]:malonyl-[acyl-carrier-protein] C-acyltransferase (decarboxylating) (EC 2.3.1.179, 2.3.1.180, 2.3.1.41, 2.3.1.85, 2.3.1.86), encoded by BLASA_1971.
- acetyl-[acyl-carrier protein] + carboxyacetyl-[acyl-carrier protein] <-> acetoacetyl-[acyl-carrier protein] + CO(2) + holo-[acyl-carrier protein] in the intracellular. Acyl-[acyl-carrier-protein]:malonyl-[acyl-carrier-protein] C-acyltransferase (decarboxylating) (EC 2.3.1.179, 2.3.1.180, 2.3.1.41, 2.3.1.85, 2.3.1.86), encoded by BLASA_1973 or BLASA_1971.
- CoA + acetyl-[acyl-carrier protein] <-> acetyl-CoA(4-) + holo-[acyl-carrier protein] in the intracellular. acetyl-CoA:[acyl-carrier-protein] S-acetyltransferase (EC 2.3.1.179, 2.3.1.180, 2.3.1.38, 2.3.1.41, 2.3.1.85, 2.3.1.86), encoded by BLASA_1973.
- CO(2) + 3-Oxotetradecanoyl-[acp] + holo-[acyl-carrier protein] <-> carboxyacetyl-[acyl-carrier protein] + a dodecanoyl-[acp] in the intracellular. dodecanoyl-[acyl-carrier-protein]:malonyl-[acyl-carrier-protein] C-acyltransferase (decarboxylating) (EC 2.3.1.179, 2.3.1.180, 2.3.1.41, 2.3.1.85, 2.3.1.86), encoded by BLASA_1971.
- H(+) + NADH(2-) + trans-Dodec-2-enoyl-[acp] <-> a dodecanoyl-[acp] + NAD(+) in the intracellular. Dodecanoyl-[acyl-carrier protein]:malonyl-CoA C-acyltransferase(decarboxylating, oxoacyl- and enoyl-reducing) (EC 1.3.1.9, 2.3.1.86), encoded by BLASA_3113.
- H(+) + trans-Dodec-2-enoyl-[acp] + NADPH <-> NADP(+) + a dodecanoyl-[acp] in the intracellular. Dodecanoyl-[acyl-carrier protein]: malonyl-CoA C-acyltransferase(decarboxylating, oxoacyl- and enoyl-reducing and thioester-hydrolysing) (EC 1.3.1.10, 2.3.1.85), encoded by BLASA_3113.
- H(+) + trans-Dec-2-enoyl-[acp] + NADPH <-> decanoyl-[acyl-carrier protein] + NADP(+) in the intracellular. Decanoyl-[acyl-carrier protein]:malonyl-CoA C-acyltransferase(decarboxylating, oxoacyl- and enoyl-reducing and thioester-hydrolysing) (EC 1.3.1.10, 2.3.1.85), encoded by BLASA_3113.
- CO(2) + 3-Oxododecanoyl-[acp] + holo-[acyl-carrier protein] <-> decanoyl-[acyl-carrier protein] + carboxyacetyl-[acyl-carrier protein] in the intracellular. Decanoyl-[acyl-carrier protein]:malonyl-[acyl-carrier-protein] C-acyltransferase (decarboxylating) (EC 2.3.1.179, 2.3.1.180, 2.3.1.41, 2.3.1.85, 2.3.1.86), encoded by BLASA_1971.
- H(+) + NADH(2-) + trans-Dec-2-enoyl-[acp] <-> decanoyl-[acyl-carrier protein] + NAD(+) in the intracellular. Decanoyl-[acyl-carrier protein]:malonyl-CoA C-acyltransferase(decarboxylating, oxoacyl- and enoyl-reducing) (EC 1.3.1.9, 2.3.1.86), encoded by BLASA_3113.
- H(+) + NADH(2-) + trans-Tetradec-2-enoyl-[acp] <-> myristoyl-[acyl-carrier protein] + NAD(+) in the intracellular. Tetradecanoyl-[acyl-carrier protein]:malonyl-CoA C-acyltransferase(decarboxylating, oxoacyl- and enoyl-reducing) (EC 1.3.1.9, 2.3.1.86), encoded by BLASA_3113.
- H(+) + NADH(2-) + trans-Oct-2-enoyl-[acp] <-> NAD(+) + octanoyl-[acyl-carrier protein] in the intracellular. Octanoyl-[acyl-carrier protein]:malonyl-CoA C-acyltransferase(decarboxylating, oxoacyl- and enoyl-reducing) (EC 1.3.1.9, 2.3.1.86), encoded by BLASA_3113.
- H(+) + NADH(2-) + trans-Hex-2-enoyl-[acp] <-> Hexanoyl-[acp] + NAD(+) in the intracellular. Hexanoyl-[acyl-carrier protein]:malonyl-CoA C-acyltransferase(decarboxylating, oxoacyl- and enoyl-reducing) (EC 1.3.1.9, 2.3.1.86), encoded by BLASA_3113.
- CO(2) + 3-Oxooctanoyl-[acp] + holo-[acyl-carrier protein] <-> carboxyacetyl-[acyl-carrier protein] + Hexanoyl-[acp] in the intracellular. hexanoyl-[acyl-carrier protein]:malonyl-[acyl-carrier-protein] C-acyltransferase (decarboxylating) (EC 2.3.1.179, 2.3.1.180, 2.3.1.41, 2.3.1.85, 2.3.1.86), encoded by BLASA_1971.
- H(+) + trans-Hex-2-enoyl-[acp] + NADPH <-> Hexanoyl-[acp] + NADP(+) in the intracellular. Hexanoyl-[acyl-carrier protein]:oxoacyl- and enoyl-reducing and thioester-hydrolysing) (EC 1.3.1.10, 2.3.1.85), encoded by BLASA_3113.
- H(+) + trans-Oct-2-enoyl-[acp] + NADPH <-> NADP(+) + octanoyl-[acyl-carrier protein] in the intracellular. Octanoyl-[acyl-carrier protein]:malonyl-CoA C-acyltransferase(decarboxylating, oxoacyl- and enoyl-reducing and thioester-hydrolysing) (EC 1.3.1.10, 2.3.1.85), encoded by BLASA_3113.
- H(+) + But-2-enoyl-[acyl-carrier protein] + NADPH <-> Butyryl-[acp] + NADP(+) in the intracellular. Butyryl-[acyl-carrier protein]:malonyl-CoA C-acyltransferase(decarboxylating, oxoacyl- and enoyl-reducing and thioester-hydrolysing) (EC 1.3.1.10), encoded by BLASA_3113.
- CO(2) + 3-Oxohexanoyl-[acp] + holo-[acyl-carrier protein] <-> carboxyacetyl-[acyl-carrier protein] + Butyryl-[acp] in the intracellular. butyryl-[acyl-carrier protein]:malonyl-[acyl-carrier-protein] C-acyltransferase (decarboxylating) (EC 2.3.1.179, 2.3.1.180, 2.3.1.41, 2.3.1.85, 2.3.1.86), encoded by BLASA_1971.
- H(+) + NADH(2-) + But-2-enoyl-[acyl-carrier protein] <-> Butyryl-[acp] + NAD(+) in the intracellular. Butyryl-[acyl-carrier protein]:malonyl-CoA C-acyltransferase(decarboxylating, oxoacyl- and enoyl-reducing) (EC 1.3.1.9, 2.3.1.86), encoded by BLASA_3113.
- CO(2) + 3-Oxodecanoyl-[acp] + holo-[acyl-carrier protein] <-> carboxyacetyl-[acyl-carrier protein] + octanoyl-[acyl-carrier protein] in the intracellular. Octanoyl-[acyl-carrier protein]:malonyl-[acyl-carrier-protein] C-acyltransferase (decarboxylating) (EC 2.3.1.179, 2.3.1.180, 2.3.1.41, 2.3.1.85, 2.3.1.86), encoded by BLASA_1971.
- CoA + carboxyacetyl-[acyl-carrier protein] <-> malonyl-CoA(5-) + holo-[acyl-carrier protein] in the intracellular. Malonyl-CoA:[acyl-carrier-protein] S-malonyltransferase (EC 2.3.1.0, 2.3.1.39, 2.3.1.85, 2.3.1.86), encoded by BLASA_1974.
- H(+) + malonyl-CoA(5-) + ADP + phosphate <-> acetyl-CoA(4-) + ATP + bicarbonate in the intracellular. Acetyl-CoA:carbon-dioxide ligase (ADP-forming) (EC 6.4.1.2), encoded by BLASA_0736 or BLASA_1291 or BLASA_1292 or BLASA_4388 or BLASA_4558 or BLASA_1277 or BLASA_4153.
- diphosphate(3-) + AMP + palmitoyl-CoA <-> palmitate + CoA + ATP in the intracellular. Palmitate:CoA ligase (AMP-forming) (EC 6.2.1.12, 6.2.1.3), encoded by BLASA_1046 or BLASA_1235 or BLASA_1757 or BLASA_2123 or BLASA_3972 or BLASA_4479.